Cardiolipin Biosynthesis CL(i-13:0/i-24:0/a-13:0/i-21:0) (SMP0060535, PW061485)

Organism: Homo sapiens
Category: Metabolite Pathway / Disease

Description:
Cardiolipin (CL) is an important component of the inner mitochondrial membrane where it constitutes about 20% of the total lipid composition. It is essential for the optimal function of numerous enzymes that are involved in mitochondrial energy metabolism. (Wikipedia) Cardiolipin biosynthesis occurs mainly in the mitochondria, but there also exists an alternative synthesis route for CDP-diacylglycerol that takes place in the endoplasmic reticulum. This second route may supplement this pathway. All membrane-localized enzymes are coloured dark green in the image. First, dihydroxyacetone phosphate (or glycerone phosphate) from glycolysis is used by the cytosolic enzyme glycerol-3-phosphate dehydrogenase [NAD(+)] to synthesize sn-glycerol 3-phosphate. Second, the mitochondrial outer membrane enzyme glycerol-3-phosphate acyltransferase esterifies an acyl-group to the sn-1 position of sn-glycerol 3-phosphate to form 1-acyl-sn-glycerol 3-phosphate (lysophosphatidic acid or LPA). Third, the enzyme 1-acyl-sn-glycerol-3-phosphate acyltransferase converts LPA into phosphatidic acid (PA or 1,2-diacyl-sn-glycerol 3-phosphate) by esterifying an acyl-group to the sn-2 position of the glycerol backbone. PA is then transferred to the inner mitochondrial membrane to continue cardiolipin synthesis. Fourth, magnesium-dependent phosphatidate cytidylyltransferase catalyzes the conversion of PA into CDP-diacylglycerol. Fifth, CDP-diacylglycerol--glycerol-3-phosphate 3-phosphatidyltransferase synthesizes phosphatidylglycerophosphate (PGP). Sixth, phosphatidylglycerophosphatase and protein-tyrosine phosphatase dephosphorylates PGP to form phosphatidylglycerol (PG). Last, cardiolipin synthase catalyzes the synthesis of cardiolipin by transferring a phosphatidyl group from a second CDP-diacylglycerol to PG. It requires a divalent metal cation cofactor. Newly synthesized cardiolipins undergo remodeling, a process carried out by the enzyme tafazzin. A mutated tafazzin gene disrupts this post-synthetic remodeling and causes Barth syndrome (BTHS), an X-linked human disease (PMID: 16973164). BTHS patients seem to lack acyl specificity and consequently, many potential cardiolipin species can exist (PMID: 16226238).

Reactions:
1. NADH + Dihydroxyacetone phosphate + Hydrogen Ion => NAD + Glycerol 3-phosphate; catalysed by Glycerol-3-phosphate dehydrogenase [NAD(+)], cytoplasmic (GPD1)
2. Isotridecanoyl-CoA + Glycerol 3-phosphate => Coenzyme A + LPA(i-13:0/0:0); catalysed by Glycerol-3-phosphate acyltransferase 1, mitochondrial (GPAM)
3. Isotetracosanoyl-CoA + LPA(i-13:0/0:0) => Coenzyme A + PA(i-13:0/i-24:0); catalysed by 1-acyl-sn-glycerol-3-phosphate acyltransferase epsilon (AGPAT5)
4. Cytidine triphosphate + PA(i-13:0/i-24:0) => CDP-DG(i-13:0/i-24:0) + Pyrophosphate; catalysed by Phosphatidate cytidylyltransferase 2 (CDS2); EC 2.7.7.41
5. CDP-DG(i-13:0/i-24:0) + Glycerol 3-phosphate => Cytidine monophosphate + PGP(i-13:0/i-24:0); catalysed by CDP-diacylglycerol--glycerol-3-phosphate 3-phosphatidyltransferase, mitochondrial (PGS1); EC 2.7.8.5
6. Water + PGP(i-13:0/i-24:0) => PG(i-13:0/i-24:0) + Phosphate; catalysed by Phosphatidylglycerophosphatase and protein-tyrosine phosphatase 1 (PTPMT1)
7. CDP-DG(a-13:0/i-21:0) + PG(i-13:0/i-24:0) => Cytidine monophosphate + CL(i-13:0/i-24:0/a-13:0/i-21:0); catalysed by Cardiolipin synthase (CRLS1)

Linked pathways:
Glycolysis via Dihydroxyacetone phosphate

Proteins:
Phosphatidate cytidylyltransferase 2 (CDS2, O95674); Cardiolipin synthase (CRLS1, Q9UJA2); CDP-diacylglycerol--glycerol-3-phosphate 3-phosphatidyltransferase, mitochondrial (PGS1, Q32NB8); Glycerol-3-phosphate acyltransferase 1, mitochondrial (GPAM, Q9HCL2); Glycerol-3-phosphate dehydrogenase [NAD(+)], cytoplasmic (GPD1, P21695); Phosphatidylglycerophosphatase and protein-tyrosine phosphatase 1 (PTPMT1, Q8WUK0); 1-acyl-sn-glycerol-3-phosphate acyltransferase epsilon (AGPAT5, Q9NUQ2)

Metabolites:
CDP-DG(a-13:0/i-21:0); CDP-DG(i-13:0/i-24:0); CL(i-13:0/i-24:0/a-13:0/i-21:0); Coenzyme A; Cytidine monophosphate; Cytidine triphosphate; Dihydroxyacetone phosphate; Glycerol 3-phosphate; Hydrogen Ion; Isotetracosanoyl-CoA; Isotridecanoyl-CoA; LPA(i-13:0/0:0); NAD; NADH; PA(i-13:0/i-24:0); PG(i-13:0/i-24:0); PGP(i-13:0/i-24:0); Phosphate; Pyrophosphate; Water

References:
PMID 16678169, PMID 21173190, PMID 22409430, PMID 18238778, PMID 16460752, PMID 24549054, PMID 7772607, PMID 14702039, PMID 17974005